Methylglyoxal Metabolism in an organism or community that the file does not name
Subsystem of E_limosum (behzadk/ParaGEM), a genome-scale metabolic model of an organism or community that the file does not name. It holds 6 reactions and 5 genes.
The model file names no subsystems; reactions are grouped by the subsystem or pathway that their identifiers have in BiGG, VMH, KEGG or MetaCyc, so a group may be only a fragment of its pathway.

reaction | equation | compartment | EC | gene rule | PMID
Methylglyoxal synthase | Dihydroxyacetone phosphate -> Methylglyoxal + Phosphate | cytosol | 4.2.3.3 | none (spontaneous) | -
Aldose reductase (methylglyoxal) | H+ + Methylglyoxal + NADPH -> Acetol + NADP+ | cytosol | 1.1.1.- | DSM20543_00636 | -
D-Lactaldehyde:NAD+ 1-oxidoreductase | H+ + Methylglyoxal + NADH -> D-Lactaldehyde + NAD+ | cytosol | 1.1.1.79 | DSM20543_01634 | -
Lacaldehyde reductase (R-propane-1,2-diol forming) | H+ + D-Lactaldehyde + NADH <-> (R)-Propane-1,2-diol + NAD+ | cytosol | 1.1.1.77 | DSM20543_01921 | -
Lactoylglutathione lyase | Reduced glutathione + Methylglyoxal -> (R)-S-Lactoylglutathione | cytosol | 4.4.1.5 | DSM20543_02699 | -
Hydroxyacylglutathione hydrolase | H2O + (R)-S-Lactoylglutathione -> Reduced glutathione + H+ + D-Lactate | cytosol | 3.1.2.6 | DSM20543_03395 | -

Genes: DSM20543_00636, DSM20543_03395, DSM20543_01634, DSM20543_01921, DSM20543_02699